One subsystem of AGORA2 Escherichia coli 5412, a genome-scale metabolic model of Escherichia coli 5412, version 2.01: 21 reactions and 33 genes.

1. aspartate kinase, irreversible
   L-aspartate + ATP → 4-Phospho-L-aspartate + ADP  (cytosol)
   Genes: 1005561.3.4808.peg or 1005561.3.4891.peg or 1005561.3.64.peg

2. aspartate-semialdehyde dehydrogenase, EC 1.2.1.11
   L-Aspartate 4-semialdehyde + NADP+ + phosphate ⇌ 4-Phospho-L-aspartate + H+ + NADPH  (cytosol)
   Genes: 1005561.3.4183_2.peg

3. choline dehydrogenase, EC 1.1.1.-, 1.1.1.1
   Choline + NAD+ → betaine aldehyde + H+ + NADH  (cytosol)
   Genes: EC5412_RS23180 or (EC5412_RS17035 or WP_000700830.1 or EC5412_RS00875 or EC5412_RS04500 or EC5412_RS15575 or EC5412_RS23085)

4. betaine-aldehyde dehydrogenase, EC 1.2.1.8
   betaine aldehyde + H2O + NAD+ → glycine betaine + 2 H+ + NADH  (cytosol)
   Genes: EC5412_RS23175

5. betaine-aldehyde dehydrogenase, EC 1.2.1.8
   betaine aldehyde + H2O + NADP+ → glycine betaine + 2 H+ + NADPH  (cytosol)
   Genes: EC5412_RS23175

6. homoserine dehydrogenase (NADH), EC 1.1.1.3
   L-homoserine + NAD+ ⇌ L-Aspartate 4-semialdehyde + H+ + NADH  (cytosol)
   Genes: 1005561.3.4808_1.peg or 1005561.3.64_1.peg

7. homoserine dehydrogenase (NADPH), EC 1.1.1.3
   L-homoserine + NADP+ ⇌ L-Aspartate 4-semialdehyde + H+ + NADPH  (cytosol)
   Genes: 1005561.3.4808.peg or 1005561.3.64.peg

8. homoserine kinase, EC 2.7.1.39
   ATP + L-homoserine → ADP + H+ + O-phosphonato-L-homoserine(2-)  (cytosol)
   Genes: 1005561.3.65_6.peg

9. Threonine Synthase, EC 4.2.3.1
   H2O + O-phosphonato-L-homoserine(2-) → phosphate + L-threonine  (cytosol)
   Genes: 1005561.3.66.peg

10. Threonine aldolase
   L-threonine → Acetaldehyde + Glycine  (cytosol)
   Genes: 1005561.3.1027.peg

11. glycine-cleavage complex, EC 1.4.4.2
   Glycine + H+ + Lipoylprotein → S-Aminomethyldihydrolipoylprotein + CO2  (cytosol)
   Genes: EC5412_RS07880

12. glycine cleavage complex, EC 2.1.2.10
   S-Aminomethyldihydrolipoylprotein + 5,6,7,8-Tetrahydrofolate → Dihydrolipolprotein + 5,10-Methylenetetrahydrofolate + Ammonium  (cytosol)
   Genes: (EC5412_RS07870 and EC5412_RS07875) or (WP_001028618.1 or EC5412_RS09850)

13. glycine-cleavage complex, EC 1.8.1.4
   Dihydrolipolprotein + NAD+ → H+ + Lipoylprotein + NADH  (cytosol)
   Genes: EC5412_RS24205 or (EC5412_RS07875 and EC5412_RS07880) or (unknown gene and EC5412_RS07875 and unknown gene)

14. Glycine Hydroxymethyltransferase, Reversible, EC 2.1.2.1
   L-serine + 5,6,7,8-Tetrahydrofolate ⇌ Glycine + H2O + 5,10-Methylenetetrahydrofolate  (cytosol)
   Genes: 1005561.3.3277.peg

15. glycine C-acetyltransferase, EC 2.3.1.29
   Acetyl-CoA + Glycine ⇌ L-2-amino-3-oxobutanoic acid + CoA  (cytosol)
   Genes: 1005561.3.4423_4.peg

16. L-threonine dehydrogenase, EC 1.1.1.103
   NAD+ + L-threonine → L-2-amino-3-oxobutanoic acid + H+ + NADH  (cytosol)
   Genes: 1005561.3.4422.peg

17. L-Threonine Deaminase, EC 4.3.1.19
   L-threonine → 2-Oxobutanoate + Ammonium  (cytosol)
   Genes: 1005561.3.3885_2.peg or 1005561.3.4628_3.peg

18. O-carbamoyl-L-serine ammonia-lyase (decarboxylating; pyruvate-forming)
   H2O + H+ + O-Carbamoyl-L-serine ⇌ CO2 + 2 Ammonium + Pyruvate  (cytosol)
   Genes: WP_000626399.1

19. Phosphoserine Transaminase, EC 2.6.1.52
   3-phosphonatooxypyruvate(3-) + L-glutamate → 2-Oxoglutarate + O-Phospho-L-serine  (cytosol)
   Genes: 1005561.3.1123_2.peg

20. Phosphoserine Phosphatase (L-Serine), EC 3.1.3.3
   H2O + O-Phospho-L-serine → phosphate + L-serine  (cytosol)
   Genes: 1005561.3.48_4.peg

21. d_Serine deaminase, EC 4.3.1.18
   D-serine → Ammonium + Pyruvate  (cytosol)
   Genes: WP_000426437.1 or EC5412_RS10465

Genes: 1005561.3.4183_2.peg, 1005561.3.4808.peg, 1005561.3.4891.peg, 1005561.3.64.peg, EC5412_RS23175, EC5412_RS23180, EC5412_RS17035, WP_000700830.1, EC5412_RS00875, EC5412_RS04500, EC5412_RS15575, EC5412_RS23085, EC5412_RS07880, EC5412_RS07870, EC5412_RS07875, WP_001028618.1, EC5412_RS09850, EC5412_RS24205, 1005561.3.3277.peg, 1005561.3.4423_4.peg, 1005561.3.4808_1.peg, 1005561.3.64_1.peg, 1005561.3.65_6.peg, WP_000626399.1, 1005561.3.1123_2.peg, 1005561.3.48_4.peg, WP_000426437.1, EC5412_RS10465, 1005561.3.1027.peg, 1005561.3.4422.peg, 1005561.3.3885_2.peg, 1005561.3.4628_3.peg, 1005561.3.66.peg

Subsystem: Glycine, serine, alanine, and threonine metabolism